bin_011 (David-Lee86/min-com-choc): heterolactic fermentation
Organism: an organism or community that the file does not name
18 reactions and 41 genes.

- (R)-lactate + NAD+ <-> pyruvate + NADH + H+ in the cytosol. (R)-Lactate:NAD+ oxidoreductase, encoded by (bin_011_contig9_5872_6279_+) or (bin_011_contig30_61432_61752_+) or (bin_011_contig9_6313_6870_+) or (bin_011_contig6_170062_170724_-) or (bin_011_contig30_60770_61411_+) or (bin_011_contig6_170724_171053_-) or (bin_011_contig17_36088_37077_-).
- (S)-lactate + NAD+ <-> pyruvate + NADH + H+ in the cytosol. (S)-Lactate:NAD+ oxidoreductase, encoded by (bin_011_contig28_25491_26393_-) or (bin_011_contig5_18097_18837_+) or (bin_011_contig9_48011_48739_-) or (bin_011_contig5_18714_19034_+) or (bin_011_contig15_14570_15523_+) or (bin_011_contig9_47808_48029_-).
- α-D-glucose 6-phosphate <-> β-D-fructofuranose 6-phosphate in the cytosol. beta-D-Glucose 6-phosphate ketol-isomerase, encoded by (bin_011_contig29_54774_56156_-) or (bin_011_contig13_49298_50650_+).
- β-D-fructofuranose + ATP -> H+ + β-D-fructofuranose 6-phosphate + ADP in the cytosol. ATP:D-fructose 6-phosphotransferase, encoded by bin_011_contig13_50664_51545_+.
- 2-phospho-D-glycerate <-> 3-phospho-D-glycerate in the cytosol. 2-Phospho-D-glycerate 2,3-phosphomutase, encoded by (bin_011_contig23_21126_21803_+) or (bin_011_contig25_239_934_+).
- 3-phospho-D-glycerate + ATP <-> 3-phospho-D-glyceroyl phosphate + ADP in the cytosol. ATP:3-phospho-D-glycerate 1-phosphotransferase, encoded by bin_011_contig31_37273_38556_-.
- D-glyceraldehyde 3-phosphate + phosphate + NAD+ <-> H+ + 3-phospho-D-glyceroyl phosphate + NADH in the cytosol. D-Glyceraldehyde-3-phosphate:NAD+ oxidoreductase(phosphorylating), encoded by bin_011_contig31_38575_39588_-.
- ethanol + NAD+ <-> acetaldehyde + NADH + H+ in the cytosol. Ethanol:NAD+ oxidoreductase, encoded by (bin_011_contig32_63034_63159_-) or (bin_011_contig12_7251_8006_+) or (bin_011_contig4_59027_59173_-) or (bin_011_contig12_8003_8566_+) or (bin_011_contig32_63168_64073_-) or (bin_011_contig12_8617_8853_+) or (bin_011_contig21_53643_54068_-) or (bin_011_contig4_59339_60058_-) or (bin_011_contig12_8853_9851_+) or (bin_011_contig20_2378_3436_+) or (bin_011_contig21_54089_54685_-).
- acetaldehyde + CoA + NAD+ <-> acetyl-CoA + NADH + H+ in the cytosol. acetaldehyde:NAD+ oxidoreductase (CoA-acetylating), encoded by (bin_011_contig12_7251_8006_+) or (bin_011_contig12_8853_9851_+) or (bin_011_contig12_8003_8566_+) or (bin_011_contig12_8617_8853_+).
- phosphate + acetyl-CoA <-> acetyl phosphate + CoA in the cytosol. Acetyl-CoA:orthophosphate acetyltransferase, encoded by bin_011_contig31_26074_27048_-.
- D-glucopyranose + ATP -> D-glucopyranose 6-phosphate + ADP + H+ in the cytosol. ATP:D-glucose 6-phosphotransferase, encoded by bin_011_contig24_83994_84956_-.
- D-glucopyranose 6-phosphate + NADP+ -> 6-phospho D-glucono-1,5-lactone + NADPH + H+ in the cytosol. D-Glucose-6-phosphate:NADP+ 1-oxoreductase, encoded by bin_011_contig6_30537_32027_+.
- 6-phospho D-glucono-1,5-lactone + H2O -> H+ + D-gluconate 6-phosphate in the cytosol. 6-Phospho-D-glucono-1,5-lactone lactonohydrolase, encoded by (bin_011_contig21_67328_68086_+) or (bin_011_contig9_75571_76644_+).
- D-gluconate 6-phosphate + NAD(P)+ -> D-ribulose 5-phosphate + CO2 + NAD(P)H in the cytosol. phosphogluconate dehydrogenase [NAD(P)+-dependent, decarboxylating], no gene assigned.
- D-ribulose 5-phosphate <-> D-xylulose 5-phosphate in the cytosol. D-Ribulose-5-phosphate 3-epimerase, encoded by bin_011_contig24_54682_55335_-.
- phosphate + D-xylulose 5-phosphate -> H2O + D-glyceraldehyde 3-phosphate + acetyl phosphate in the cytosol. D-Xylulose 5-phosphate D-glyceraldehyde-3-phosphate-lyase, encoded by bin_011_contig6_14813_17212_-.
- 2-phospho-D-glycerate <-> phosphoenolpyruvate + H2O in the cytosol. 2-Phospho-D-glycerate hydro-lyase, encoded by (bin_011_contig31_36107_36301_-) or (bin_011_contig31_34980_36059_-).
- H+ + phosphoenolpyruvate + ADP -> pyruvate + ATP in the cytosol. ATP:pyruvate O2-phosphotransferase, encoded by bin_011_contig22_26824_27621_+.

Genes: bin_011_contig9_5872_6279_+, bin_011_contig30_61432_61752_+, bin_011_contig9_6313_6870_+, bin_011_contig6_170062_170724_-, bin_011_contig30_60770_61411_+, bin_011_contig6_170724_171053_-, bin_011_contig17_36088_37077_-, bin_011_contig29_54774_56156_-, bin_011_contig13_49298_50650_+, bin_011_contig13_50664_51545_+, bin_011_contig31_38575_39588_-, bin_011_contig31_26074_27048_-, bin_011_contig23_21126_21803_+, bin_011_contig25_239_934_+, bin_011_contig6_30537_32027_+, bin_011_contig12_7251_8006_+, bin_011_contig12_8853_9851_+, bin_011_contig12_8003_8566_+, bin_011_contig12_8617_8853_+, bin_011_contig32_63034_63159_-, bin_011_contig4_59027_59173_-, bin_011_contig32_63168_64073_-, bin_011_contig21_53643_54068_-, bin_011_contig4_59339_60058_-, bin_011_contig20_2378_3436_+, bin_011_contig21_54089_54685_-, bin_011_contig22_26824_27621_+, bin_011_contig31_37273_38556_-, bin_011_contig24_83994_84956_-, bin_011_contig31_36107_36301_-, bin_011_contig31_34980_36059_-, bin_011_contig21_67328_68086_+, bin_011_contig9_75571_76644_+, bin_011_contig6_14813_17212_-, bin_011_contig24_54682_55335_-, bin_011_contig28_25491_26393_-, bin_011_contig5_18097_18837_+, bin_011_contig9_48011_48739_-, bin_011_contig5_18714_19034_+, bin_011_contig15_14570_15523_+, bin_011_contig9_47808_48029_-